One subsystem of acAMD-5 (celawson87/reverseEcology), a genome-scale metabolic model of an organism or community that the file does not name: 4 reactions and 4 genes.
The model file names no subsystems; reactions are grouped by the subsystem or pathway that their identifiers have in BiGG, VMH, KEGG or MetaCyc, so a group may be only a fragment of its pathway.

reaction | equation | compartment | EC | gene rule | PMID
LL-2,6-Diaminoheptanedioate 2-epimerase | LL-2,6-Diaminopimelate <=> meso-2,6-Diaminopimelate | cytosol | 5.1.1.7 | acAMD-5_CDS_973 | -
UDP-N-acetylmuramoyl-L-alanyl-D-glutamate:meso-2,6- | ATP + meso-2,6-Diaminopimelate + UDP-N-acetylmuramoyl-L-alanyl-D-glutamate => ADP + Phosphate + H+ + UDP-N-acetylmuramoyl-L-alanyl-D-gamma-glutamyl-meso-2-6-diaminopimelate | cytosol | 6.3.2.13 | acAMD-5_CDS_1494 | -
meso-2,6-Diaminoheptanedioate carboxy-lyase | H+ + meso-2,6-Diaminopimelate => CO2 + L-Lysine | cytosol | 4.1.1.20 | acAMD-5_CDS_2471 | -
Succinyl-CoA:2,3,4,5-tetrahydropyridine-2,6-dicarboxylate | CoA + N-Succinyl-L-2-amino-6-oxopimelate => H2O + Succinyl-CoA + tetrahydrodipicolinate | cytosol | 2.3.1.117 | acAMD-5_CDS_1914 | -

Subsystem: Lysine biosynthesis